One subsystem of Path2Models BMID000000142159, a genome-scale metabolic model of Listeria monocytogenes SLCC2479: 6 reactions and 11 genes.
The model assigns no subsystems; reactions are grouped by the KEGG pathway of their KEGG reaction, so a group may be only a fragment of its pathway. Arrows are two-way because the pipeline did not curate directions.

1. L-Alanine:NAD+ oxidoreductase (deaminating), EC 1.4.1.1
   H2O + L-alanine zwitterion + NAD(+) <-> H(+) + NADH(2-) + NH4(+) + pyruvate  (intracellular)
   Genes: LMOSLCC2479_1641

2. L-glutamate:NAD+ oxidoreductase (deaminating), EC 1.4.1.2, 1.4.1.3, 1.4.1.4
   H2O + NAD(+) + L-glutamate <-> H(+) + NADH(2-) + NH4(+) + 2-oxoglutarate  (intracellular)
   Genes: LMOSLCC2479_0567 or LMOSLCC2479_1797 or LMOSLCC2479_1798 or LMOSLCC2479_1960

3. acetyl-CoA:phosphate acetyltransferase, EC 2.3.1.8
   CoA + acetyl phosphate(2-) <-> acetyl-CoA(4-) + phosphate  (intracellular)
   Genes: LMOSLCC2479_2167

4. 3-Sulfo-L-alanine carboxy-lyase (taurine-forming), EC 4.1.1.-, 4.1.1.15, 4.1.1.29
   H(+) + L-cysteate(1-) <-> CO(2) + taurine  (intracellular)
   Genes: LMOSLCC2479_0450 or LMOSLCC2479_2424 or LMOSLCC2479_2496

5. 3-Sulfino-L-alanine carboxy-lyase, EC 4.1.1.15, 4.1.1.29
   H(+) + 3-sulfino-L-alanine <-> CO(2) + hypotaurine zwitterion  (intracellular)
   Genes: LMOSLCC2479_0450 or LMOSLCC2479_2424 or LMOSLCC2479_2496

6. ATP:acetate phosphotransferase, EC 2.7.2.1, 2.7.2.15
   acetyl phosphate(2-) + ADP <-> acetate + ATP  (intracellular)
   Genes: LMOSLCC2479_1164 or LMOSLCC2479_1643

Subsystem: Taurine and hypotaurine metabolism